One subsystem of AGORA2 Streptococcus pneumoniae SPN034183, a genome-scale metabolic model of Streptococcus pneumoniae SPN034183, version 2.01: 6 reactions and 5 genes.

1. L-arabinitol:NADP oxidoreductase, EC 1.1.1.21
   L-arabinitol + Nicotinamide adenine dinucleotide phosphate <=> L-arabinose + proton + Nicotinamide adenine dinucleotide phosphate - reduced  (cytosol)
   Genes: SPN034183_RS07015
   MetaNetX MNXR757

2. L-arabinose isomerase, EC 5.3.1.4
   L-arabinose <=> L-Ribulose  (cytosol)
   MetaNetX MNXR5440

3. 2-dehydro-3-deoxygluconokinase, EC 2.7.1.178, 2.7.1.45
   2-Dehydro-3-deoxy-D-gluconate + ATP => 2-Dehydro-3-deoxy-D-gluconate 6-phosphate + ADP + proton  (cytosol)
   Genes: SPN034183_RS01805

4. L-ribulose-5-phosphate 3-epimerase, EC 5.1.3.22, 5.-.-.-
   L-Ribulose 5-phosphate <=> L-Xylulose 5-phosphate  (cytosol)
   Genes: 869304.3.1664_38.peg or 869304.3.2041_38.peg
   MetaNetX MNXR5347

5. L-ribulose-phosphate 4-epimerase, EC 5.1.3.4
   L-Ribulose 5-phosphate <=> D-xylulose 5-phosphate(2-)  (cytosol)
   Genes: SPN034183_RS09880
   MetaNetX MNXR4588

6. xylose isomerase, EC 5.3.1.5
   aldehydo-D-xylose <=> D-xylulose  (cytosol)
   MetaNetX MNXR93714

Genes: SPN034183_RS07015, SPN034183_RS01805, 869304.3.1664_38.peg, 869304.3.2041_38.peg, SPN034183_RS09880

Subsystem: Pentose and glucuronate interconversions